568703.30 (emmamglass/ProbioticsAndWomensHealth): Fluorobenzoate degradation
Organism: Lacticaseibacillus rhamnosus GG
3 reactions and 2 genes.
The model file names no subsystems; reactions are grouped by the subsystem or pathway that their identifiers have in BiGG, VMH, KEGG or MetaCyc, so a group may be only a fragment of its pathway.
The model names genes by KEGG entries, such as llu:AKJ09_01258. These are probably homologs, not this organism's own genes.

reaction | equation | compartment | EC | gene rule | PMID
rxn07908_c: 5-fluoromuconolactone lactonohydrolase | 5-Fluoromuconolactone + H2O ⇌ F- + 2 H+ + Maleylacetate | cytosol | 3.1.1.45 | llu:AKJ09_01258 | -
rxn07909_c: 4-fluoromuconolactone lactonohydrolase | 4-Fluoromuconolactone + H2O ⇌ 2 H+ + F- + Maleylacetate | cytosol | 3.1.1.45 | llu:AKJ09_01258 | -
rxn07904_c: 4-fluoromuconolactone lyase (decyclizing) | 4-Fluoromuconolactone → 3-Fluoro-cis,cis-muconate + H+ | cytosol | 5.5.1.1 | psuu:Psuf_018500 | -